KBase model GCF_000237205.1, a genome-scale metabolic model of Simkania negevensis Z: subsystems with one or two reactions
The model file names no subsystems; reactions are grouped by the subsystem or pathway that their identifiers have in BiGG, VMH, KEGG or MetaCyc, so a group may be only a fragment of its pathway.

1. Isochorismate pyruvate-hydrolase, EC 3.3.2.1
   H2O + Isochorismate -> Pyruvate + 2,3-Dihydroxy-2,3-dihydrobenzoate  (cytosol)
   Genes: SNE_RS02210
2. isochorismate pyruvate-lyase (salicylate-forming), EC 4.2.99.21
   Isochorismate -> Pyruvate + SALC  (cytosol)
   Genes: SNE_RS08915
Subsystem: Biosynthesis of siderophore group nonribosomal peptides

1. sn-glycerol 3-phosphate:ubiquinone-8 oxidoreductase, EC 1.1.5.3, 1.1.99.5
   Glycerol-3-phosphate + Ubiquinone-8 -> Glycerone-phosphate + Ubiquinol-8  (cytosol)
   Genes: SNE_RS07075
2. anaerobic glycerol-3-phosphate dehydrogenase, EC 1.1.5.3, 1.1.99.5
   Glycerol-3-phosphate + 2-Demethylmenaquinone 8 -> Glycerone-phosphate + 2-Demethylmenaquinol 8  (cytosol)
   Genes: SNE_RS07075
Subsystem: glycerol-3-phosphate to cytochrome bo oxidase electron transfer

1. D-arabinose-5-phosphate aldose-ketose-isomerase, EC 5.3.1.13
   D-Arabinose5-phosphate <-> D-Ribulose5-phosphate  (cytosol)
   Genes: SNE_RS02395
Subsystem: superpathway of (Kdo)2-lipid A biosynthesis

1. D-erythrose 4-phosphate:NAD+ oxidoreductase, EC 1.2.1.72
   H2O + NAD + D-Erythrose4-phosphate -> NADH + 2 H+ + 4-Phosphoerythronate  (cytosol)
   Genes: SNE_RS10690
2. Pyridoxal 5-phosphate synthase
   L-Glutamine + Glyceraldehyde3-phosphate + D-Ribulose5-phosphate -> 3 H2O + Phosphate + Pyridoxal phosphate + L-Glutamate + H+  (cytosol)
Subsystem: Vitamin B6 metabolism

1. heptosyltransferase I (LPS core synthesis), EC 2.4.-.-
   3 H+ + kdo2-lipid a + ADP-L-glycero-D-manno-heptose <-> ADP + heptosyl-kdo2-lipidA  (cytosol)
   Genes: SNE_RS04685
2. heptosyltransferase II (LPS core synthesis), EC 2.-.-.-
   ADP-L-glycero-D-manno-heptose + heptosyl-kdo2-lipidA <-> ADP + heptosyl-heptosyl-kdo2-lipidA  (cytosol)
   Genes: SNE_RS01680
Subsystem: Lipid A-core biosynthesis (E. coli K-12)

1. Na+/Proline-L symporter
   L-Proline [extracellular space] + Na+ [extracellular space] <-> L-Proline [cytosol] + Na+ [cytosol]
   Genes: SNE_RS08975 and SNE_RS08490 and SNE_RS03475
2. calcium transport in/out via proton antiporter, EC 2.A.19.-.-
   Ca2+ [extracellular space] + H+ [cytosol] -> Ca2+ [cytosol] + H+ [extracellular space]
Subsystem: Transport, extracellular

1. ATP:acetate phosphotransferase, EC 2.7.2.1, 2.7.2.15
   ATP + Acetate <-> ADP + Acetylphosphate  (cytosol)
   Genes: SNE_RS08700
2. acetyl-CoA:phosphate acetyltransferase, EC 2.3.1.8
   Phosphate + Acetyl-CoA <-> CoA + Acetylphosphate  (cytosol)
   Genes: SNE_RS08695
Subsystem: Taurine and hypotaurine metabolism

1. H2Ot5
   H2O [cytosol] -> H2O [extracellular space]
2. GLUt2
   L-Glutamate [extracellular space] + H+ [extracellular space] <-> L-Glutamate [cytosol] + H+ [cytosol]
   Genes: SNE_RS02350 and SNE_RS11215 and SNE_RS02370
Subsystem: Transport, Vacuolar

1. 1D-myo-Inositol 1-phosphate phosphohydrolase, EC 3.1.3.25
   H2O + Inositol 1-phosphate -> Phosphate + L-Inositol  (cytosol)
   Genes: SNE_RS05055
2. 1D-myo-Inositol 4-phosphate phosphohydrolase, EC 3.1.3.25
   H2O + Inositol 4-phosphate -> Phosphate + L-Inositol  (cytosol)
   Genes: SNE_RS05055
Subsystem: Inositol phosphate metabolism

1. glycerol transport in/out via diffusion reversible
   Glycerol [cytosol] <-> Glycerol [extracellular space]
   Genes: SNE_RS07060
Subsystem: glycerol degradation I

1. acyl-CoA:sn-glycerol-3-phosphate 1-O-acyltransferase, EC 2.3.1.15
   Glycerol-3-phosphate + strcoa -> CoA + 1-octadecanoyl-sn-glycerol 3-phosphate  (cytosol)
   Genes: SNE_RS09470
Subsystem: superpathway of phospholipid biosynthesis I (bacteria)

1. rxn04712, EC 4.1.99.-
   Fumarate + 2-Methylnaphthalene -> Naphthyl-2-methyl-succinic acid  (cytosol)
   Genes: SNE_RS08915
Subsystem: Naphthalene degradation

1. ATP:lipoate adenylyltransferase, EC 2.7.7.63
   ATP + Lipoate <-> PPi + Lipoyl-AMP  (cytosol)
   Genes: SNE_RS02780
Subsystem: Lipoic acid metabolism

1. Superoxide:superoxide oxidoreductase, EC 1.15.1.1
   2 H+ + 2 O2- -> O2 + H2O2  (cytosol)
   Genes: SNE_RS06795
Subsystem: superoxide radicals degradation

1. 6-Amino-2-oxohexanoate cyclation
   2-Oxo-6-aminocaproate -> H2O + H+ + delta1-Piperideine-2-carboxylate  (cytosol)
2. L-Lysine 2,3-aminomutase, EC 5.4.3.2
   L-Lysine <-> L-beta-Lysine  (cytosol)
   Genes: SNE_RS11145
Subsystem: Lysine degradation

1. D-fructose-1,6-bisphosphate D-glyceraldehyde-3-phosphate-lyase (glycerone-phosphate-forming), EC 4.1.2.13
   D-fructose-1,6-bisphosphate <-> Glycerone-phosphate + Glyceraldehyde3-phosphate  (cytosol)
   Genes: SNE_RS06145
Subsystem: Methane metabolism

1. carbonate hydro-lyase (carbon-dioxide-forming), EC 4.2.1.1
   H+ + H2CO3 <-> H2O + CO2  (cytosol)
   Genes: SNE_RS08355
Subsystem: Nitrogen metabolism

1. UDPglucose 4-epimerase, EC 5.1.3.2
   UDP-glucose <-> UDP-galactose  (cytosol)
   Genes: SNE_RS08570 and SNE_RS01735 and SNE_RS05065
Subsystem: Galactose metabolism

1. fumarate reductase, EC 1.3.99.1
   Fumarate + Menaquinol 8 <-> Succinate + Menaquinone 8  (cytosol)
   Genes: SNE_RS01295 or SNE_RS01290 or (SNE_RS01295 and SNE_RS01300)
2. fumarate reductase, EC 1.3.99.1
   Fumarate + 2-Demethylmenaquinol 8 <-> Succinate + 2-Demethylmenaquinone 8  (cytosol)
   Genes: SNE_RS01295 or SNE_RS01290 or (SNE_RS01295 and SNE_RS01300)
Subsystem: Citric Acid Cycle

1. Farnesyl diphosphate:Isopentenyl diphosphate farnesyl cistransferase, EC 2.5.1.-
   Isopentenyldiphosphate + Farnesyldiphosphate -> PPi + H+ + trans,trans,cis-Geranylgeranyl diphosphate  (cytosol)
   Genes: SNE_RS11025
Subsystem: rubber biosynthesis

1. D-Mannose 6-phosphate 1,6-phosphomutase, EC 5.4.2.8
   D-mannose-6-phosphate <-> D-Mannose1-phosphate  (cytosol)
   Genes: SNE_RS03350
2. GDP:D-mannose-1-phosphate guanylyltransferase, EC 2.7.7.22
   GDP + D-Mannose1-phosphate <-> Phosphate + GDP-mannose  (cytosol)
   Genes: SNE_RS01350
Subsystem: Fructose and mannose metabolism

1. rxn11040, EC 1.1.1.343, 1.1.1.44
   NAD + 6-Phospho-D-gluconate <-> NADH + CO2 + D-Ribulose5-phosphate  (cytosol)
   Genes: SNE_RS02995
Subsystem: heterolactic fermentation

1. Acetoacetate:CoA ligase (AMP-forming), EC 6.2.1.16
   ATP + CoA + Acetoacetate -> PPi + AMP + H+ + Acetoacetyl-CoA  (cytosol)
   Genes: SNE_RS08730
Subsystem: Butanoate metabolism

1. dihydronicotinamide adenine dinucleotide-coenzyme Q reductase, EC 1.6.5.2, 1.6.5.3, 1.6.5.9
   NADH + H+ + Ubiquinone-8 -> NAD + Ubiquinol-8  (cytosol)
   Genes: (SNE_RS03840 and SNE_RS03275) or SNE_RS08365
2. fumarate reductase complex (i.e. FRD, involved in anaerobic respiration, repressed in aerobic respiration), EC 1.3.5.1, 1.3.99.1
   Succinate + Ubiquinone-8 <-> Fumarate + Ubiquinol-8  (cytosol)
   Genes: SNE_RS01295 or SNE_RS01290 or (SNE_RS01295 and SNE_RS01300)
Subsystem: aerobic respiration I (cytochrome c)

1. acetyl-CoA:acetoin O-acetyltransferase, EC 2.3.1.190
   NAD + CoA + ACTN <-> NADH + Acetyl-CoA + H+ + Acetaldehyde  (cytosol)
   Genes: SNE_RS11545 and SNE_RS08595
Subsystem: acetoin degradation

1. ATP:glycerol 3-phosphotransferase, EC 2.7.1.30
   ATP + Glycerol <-> ADP + H+ + Glycerol-3-phosphate  (cytosol)
   Genes: SNE_RS07065
Subsystem: Glycerolipid metabolism

1. acyl-coenzyme A ligase, EC 6.2.1.3
   ATP + CoA + ocdca -> PPi + AMP + H+ + strcoa  (cytosol)
   Genes: SNE_RS08730
2. acyl-coenzyme A ligase, EC 6.2.1.3
   ATP + CoA + Myristic acid -> PPi + AMP + H+ + Myristoyl-CoA  (cytosol)
   Genes: SNE_RS08730
Subsystem: long-chain fatty acid activation

1. Succinate:(acceptor) oxidoreductase, EC 1.3.99.1
   Fumarate + FADH2 -> FAD + Succinate + H+  (cytosol)
   Genes: SNE_RS01295 and SNE_RS01290 and SNE_RS01300
Subsystem: Carbon fixation pathways in prokaryotes

1. 2-Oxoglutarate dehydrogenase complex, EC 1.2.1.M9, 1.2.4.2, 1.8.1.4
   NAD + CoA + 2-Oxoglutarate <-> NADH + CO2 + Succinyl-CoA  (cytosol)
   Genes: SNE_RS05890 or SNE_RS05900 or SNE_RS05895
Subsystem: superpathway of cytosolic glycolysis (plants), pyruvate dehydrogenase and TCA cycle

1. potassium transport out via proton antiport, EC 2.A.37.-.-
   H+ [extracellular space] + K+ [cytosol] <-> H+ [cytosol] + K+ [extracellular space]
   Genes: SNE_RS03860
Subsystem: Channel-type facilitator

1. adenylate kinase (Inorganic triphosphate)
   AMP + Triphosphate <-> ADP + PPi  (cytosol)
   Genes: SNE_RS03635 and SNE_RS05935
Subsystem: Nucleotide Metabolism

1. arsenite transporter via uniport
   Arsenite [cytosol] <-> Arsenite [extracellular space]
   Genes: SNE_RS05665
Subsystem: arsenic detoxification (mammals)

1. 6-Carboxyhexanoyl-CoA:L-alanine C-carboxyhexanoyltransferase (decarboxylating), EC 2.3.1.47
   L-Alanine + H+ + Pimeloyl-CoA -> CoA + CO2 + 8-Amino-7-oxononanoate  (cytosol)
   Genes: SNE_RS02665
Subsystem: Biotin metabolism

1. Potassium uptake, EC 1.A.1.-.-
   K+ [extracellular space] <-> K+ [cytosol]
   Genes: SNE_RS12465 and SNE_RS08445 and SNE_RS10560
Subsystem: Transport, Outer Membrane Porin

1. hydrogen-sulfide:NADP+ oxidoreductase, EC 1.8.1.2, 1.8.2.2
   3 H2O + 3 NADP + H2S <-> 3 NADPH + 3 H+ + Sulfite  (cytosol)
   Genes: SNE_RS11120
Subsystem: Sulfur metabolism

1. 4-Carboxymethylbut-3-en-4-olide enol-lactonohydrolase, EC 3.1.1.24
   H2O + 3-oxoadipate-enol-lactone -> H+ + 3-Oxoadipate  (cytosol)
   Genes: SNE_RS04310 and SNE_RS10465
Subsystem: Benzoate degradation

1. D-glucose-6-phosphate:NADP+ 1-oxidoreductase, EC 1.1.1.363, 1.1.1.49
   NADP + D-glucose-6-phosphate <-> NADPH + H+ + 6-phospho-D-glucono-1-5-lactone  (cytosol)
   Genes: SNE_RS05145
Subsystem: pentose phosphate pathway (oxidative branch) I

1. fatty-acid--CoA ligase (octadecenoate)
   ATP + CoA + octadecenoate -> PPi + AMP + Octadecenoyl-CoA  (cytosol)
   Genes: SNE_RS08730
Subsystem: Fatty acid activation

1. Amylomaltase (maltohexaose), EC 2.4.1.25
   Maltose + Maltohexaose <-> D-Glucose + Maltoheptaose  (cytosol)
   Genes: SNE_RS09065 and SNE_RS09160
2. allantoate amidohydrolase, EC 3.5.3.9
   CO2 + 2 NH3 + Ureidoglycolate -> 2 H2O + 2 H+ + Allantoate  (cytosol)
Subsystem: Alternate Carbon Metabolism

1. acetyl-CoA:acetoacetyl-CoA C-acetyltransferase (thioester-hydrolysing, carboxymethyl-forming), EC 2.3.3.10, 4.1.3.5
   H2O + Acetyl-CoA + Acetoacetyl-CoA -> CoA + H+ + HMG-CoA  (cytosol)
Subsystem: Synthesis and degradation of ketone bodies

1. L-Phenylalanine:2-oxoglutarate aminotransferase, EC 2.6.1.1, 2.6.1.5, 2.6.1.57
   L-Glutamate + Phenylpyruvate -> 2-Oxoglutarate + L-Phenylalanine  (cytosol)
Subsystem: Phenylalanine metabolism

1. Fatty acid biosynthesis (n-C18:0)
   16 NADPH + 15 H+ + Acetoacetyl-ACP + 7 Malonyl-acyl-carrierprotein- -> 8 H2O + 16 NADP + 7 CO2 + 7 ACP + Octadecanoyl-ACP  (cytosol)
Subsystem: Fatty acid synthesis

1. 3-isopropylmalate dehydrogenase
   NAD + 2-Isopropylmalate -> NADH + CO2 + 4MOP  (cytosol)
Subsystem: Valine, leucine, and isoleucine metabolism

1. L-aspartate 1-carboxy-lyase (beta-alanine-forming), EC 4.1.1.11, 4.1.1.15
   L-Aspartate + H+ -> CO2 + beta-Alanine  (cytosol)
2. (R)-Pantoate:beta-alanine ligase (AMP-forming), EC 6.3.2.1
   ATP + beta-Alanine + Pantoate -> PPi + AMP + 2 H+ + PAN  (cytosol)
Subsystem: beta-Alanine metabolism

1. b-ketoacyl synthetase (n-C14:0)
   12 NADPH + Acetyl-CoA + 17 H+ + 6 Malonyl-CoA -> 5 H2O + 12 NADP + 7 CoA + 6 CO2 + Myristic acid  (cytosol)
Subsystem: Lipids

1. GTP 7,8-8,9-dihydrolase, EC 3.5.4.16
   H2O + GTP -> Formate + H+ + 7,8-Dihydroneopterin 3'-triphosphate  (cytosol)
2. 1,4-dihydroxy-2-naphthoate octaprenyltransferase, EC 2.5.1.74
   1-4-Dihydroxy-2-naphthoate + Farnesylfarnesylgeraniol -> CO2 + PPi + 2-Demethylmenaquinol 8  (cytosol)
Subsystem: superpathway of chorismate metabolism

1. rxn11732, EC 1.1.1.95
   NADH + 2-Oxoglutarate + H+ -> NAD + 2-Hydroxyglutarate  (cytosol)
Subsystem: L-glutamate degradation V (via hydroxyglutarate)

1. alanine racemase, EC 5.1.1.1
   L-Alanine -> D-Alanine  (cytosol)
2. D-AlanineD-Alanine ligase (ADP-forming), EC 6.3.2.4
   ATP + 2 D-Alanine -> ADP + Phosphate + H+ + Ala-Ala  (cytosol)
Subsystem: D-Alanine metabolism

1. 4-Hydroxybenzaldehyde:NADP+ oxidoreductase, EC 1.2.1.7
   H2O + NADP + p-Hydroxybenzaldehyde -> NADPH + 2 H+ + 4-Hydroxybenzoate  (cytosol)
Subsystem: Toluene degradation

1. ketol-acid reductoisomerase (2-Acetolactate), EC 1.1.1.86
   NADPH + H+ + 2-Aceto-2-hydroxybutanoate -> NADP + 2,3-Dihydroxy-3-methylvalerate  (cytosol)
Subsystem: superpathway of branched chain amino acid biosynthesis

1. propanoyl-CoA:glyoxylate C-propanoyltransferase (thioester-hydrolysing, 2-carboxyethyl-forming), EC 2.3.3.11
   CoA + H+ + 2-Hydroxyglutarate -> H2O + Glyoxalate + Propionyl-CoA  (cytosol)
Subsystem: C5-Branched dibasic acid metabolism

1. L-Aspartate-4-semialdehyde hydro-lyase (adding pyruvate and cyclizing), EC 4.2.1.52
   Pyruvate + L-Aspartate4-semialdehyde -> 2 H2O + H+ + Dihydrodipicolinate  (cytosol)
Subsystem: L-lysine biosynthesis I

1. Acetyl-CoA:acetyl-CoA C-acetyltransferase, EC 2.3.1.9
   2 Acetyl-CoA -> CoA + Acetoacetyl-CoA  (cytosol)
Subsystem: Fatty Acid Degradation

1. L-Citrulline N5-carbamoyldihydrolase, EC 3.5.1.20
   CO2 + NH3 + Ornithine -> H2O + 2 H+ + Citrulline  (cytosol)
Subsystem: L-proline biosynthesis II (from arginine)

1. trans-hexaprenyltranstransferase, EC 2.5.1.-, 2.5.1.30
   Isopentenyldiphosphate + all-trans-Hexaprenyl diphosphate -> PPi + H+ + all-trans-Heptaprenyl diphosphate  (cytosol)
Subsystem: Teichoic acid biosynthesis

1. uricase, EC 1.7.3.3
   CO2 + H2O2 + H+ + Allantoin -> 2 H2O + O2 + Urate  (cytosol)
Subsystem: Nucleotides and nucleic acids